One subsystem of 1006543.3 (emmamglass/PATHGENN), a genome-scale metabolic model of Staphylococcus aureus subsp. aureus T0131: 10 reactions and 11 genes.
The model file names no subsystems; reactions are grouped by the subsystem or pathway that their identifiers have in BiGG, VMH, KEGG or MetaCyc, so a group may be only a fragment of its pathway.
Identifiers like pbj:VN24_21995 are KEGG genes, often of other species, which seem to stand in for this genome's matching genes.

1. acetyl-CoA:acetylhydrazine N-acetyltransferase, EC 2.3.1.5
   Acetylhydrazine + Acetyl-CoA → Diacetylhydrazine + CoA  (cytosol)
   Genes: pbj:VN24_21995

2. acetyl-CoA: isoniazid N-acetyltransferase, EC 2.3.1.5
   Isoniazid + Acetyl-CoA → N-Acetylisoniazid + CoA  (cytosol)
   Genes: pbj:VN24_21995

3. 6-Methylthiopurine 5'-Monophosphate Ribonucleotide:Diphosphate Phospho-D-Ribosyltransferase, EC 2.4.2.8
   6-Methylmercaptopurine + PRPP ⇌ 6-Methylthioinosine-5'-monophosphate + PPi + H+  (cytosol)
   Genes: sau:SA0468

4. 6-Thioinosine 5'-Monophosphate:Diphosphate Phospho-D-Ribosyltransferase, EC 2.4.2.8
   Mercaptopurine + PRPP ⇌ 6-Thioinosine 5'-monophosphate + PPi + H+  (cytosol)
   Genes: sau:SA0468

5. 6-thioinosine 5'-monophosphate:NAD+ oxidoreductase, EC 1.1.1.205
   H2O + NAD + 6-Thioinosine 5'-monophosphate ⇌ 6-Thioxanthine 5'-monophosphate + NADH + H+  (cytosol)
   Genes: bzg:C4H11_10405 or sau:SA0375

6. 6-Thioxanthine 5'-Monophosphate:L-Glutamine Amido-Ligase (Amp-Forming), EC 6.3.5.2
   L-Glutamine + 6-Thioxanthine 5'-monophosphate + H2O + ATP ⇌ 6-Thioguanosine monophosphate + PPi + AMP + L-Glutamate + 3 H+  (cytosol)
   Genes: sac:SACOL0461 or lsz:JCM16776_0247 or cpau:EHF44_13365

7. 6-Thioguanosine Monophosphate:Diphosphate Phospho-D-Ribosyltransferase, EC 2.4.2.8
   Thioguanine + PRPP ⇌ PPi + H+ + 6-Thioguanosine monophosphate  (cytosol)
   Genes: sau:SA0468

8. ATP:5-fluorouridine 5'-phosphotransferase, EC 2.7.1.48
   5-Fluorouridine + ATP ⇌ 5-Fluorouridine monophosphate + ADP + H+  (cytosol)
   Genes: sau:SA1439 or brr:C1N80_08300

9. ATP:5-fluorodeoxyuridine 5'-phosphotransferase, EC 2.7.1.21
   Floxuridine + ATP ⇌ 5-Fluorodeoxyuridine monophosphate + ADP + H+  (cytosol)
   Genes: sam:MW2043

10. 5'-deoxy-5-fluorocytidine aminohydrolase, EC 3.5.4.5
   5'-Deoxy-5-fluorocytidine + H2O + H+ ⇌ Doxifluridine + NH3  (cytosol)
   Genes: sau:SA1397

Genes: sac:SACOL0461, lsz:JCM16776_0247, cpau:EHF44_13365, pbj:VN24_21995, sau:SA0468, sau:SA1439, brr:C1N80_08300, bzg:C4H11_10405, sau:SA0375, sam:MW2043, sau:SA1397

Subsystem: Drug metabolism - other enzymes